One subsystem of Caulobacter crescentus CB15 SEED model (ModelSEED/ProjectNotebooks), a genome-scale metabolic model of Caulobacter vibrioides CB15: 5 reactions and 5 genes.

1. ATP:glycerol 3-phosphotransferase, EC 2.7.1.30
   ATP + Glycerol ⇌ ADP + Glycerol-3-phosphate  (cytosol)
   Genes: peg.1217

2. sn-Glycero-3-phosphoethanolamine glycerophosphohydrolase, EC 3.1.4.2
   H2O + Glycerophosphoethanolamine ⇌ Glycerol-3-phosphate + Aminoethanol  (cytosol)
   Genes: peg.2140 or peg.3146 or peg.3246

3. sn-Glycerol-3-phosphate:NADP+ 2-oxidoreductase, EC 1.1.1.94
   NADP + Glycerol-3-phosphate ⇌ NADPH + H+ + Glycerone-phosphate  (cytosol)
   Genes: peg.69

4. sn-Glycerol-3-phosphate:NAD+ 2-oxidoreductase, EC 1.1.1.8
   NAD + Glycerol-3-phosphate ⇌ NADH + H+ + Glycerone-phosphate  (cytosol)
   Genes: peg.69

5. sn-Glycero-3-phosphocholine glycerophosphohydrolase, EC 3.1.4.2
   H2O + Glycerophosphocholine ⇌ Glycerol-3-phosphate + Choline  (cytosol)
   Genes: peg.2140 or peg.3146 or peg.3246

Subsystem: Glycerol and Glycerol-3-phosphate Uptake and Utilization